Path2Models BMID000000142486: Reactions with no subsystem
Organism: Helicobacter pylori (strain 51)
12 reactions and 21 genes.

- AH2 + fumarate(2-) <-> succinate(2-) + an oxidized electron acceptor in the intracellular. succinate:acceptor oxidoreductase (EC 1.3.99.1), encoded by KHP_0190 or KHP_0191 or KHP_0192.
- H(+) + thioredoxin + trioxidosulfanidosulfate(1-) + O-acetyl-L-serine zwitterion <-> thioredoxin disulfide + acetate + L-cysteine zwitterion + HSO(3)(-) in the intracellular. O3-acetyl-L-serine:thiosulfate 2-amino-2-carboxyethyltransferase (reducing, L-cysteine-forming) (EC 2.5.1.47, 2.5.1.49, 4.2.99.8), encoded by KHP_0110.
- citrate <-> acetate + oxaloacetate in the intracellular. citrate oxaloacetate-lyase (forming acetate from the pro-S carboxymethyl group of citrate) (EC 4.1.3.6), encoded by KHP_1255.
- 2 H2O + formaldehyde <-> methanol + hydrogen peroxide in the intracellular. methanol:hydrogen-peroxide oxidoreductase (EC 1.11.1.21, 1.11.1.6, 1.11.1.7), encoded by KHP_0449 or KHP_0457.
- H2O + cystathionine <-> homocysteine zwitterion + NH4(+) + pyruvate in the intracellular. Cystathionine L-homocysteine-lyase (deaminating) (EC 4.4.1.8), encoded by KHP_0109.
- CoA + pyruvate + NAD(+) <-> NADH(2-) + CO(2) + acetyl-CoA(4-) in the intracellular. pyruvate:NAD+ 2-oxidoreductase (CoA-acetylating) (EC 1.2.1.-, 1.2.1.51, 1.2.4.1, 1.8.1.4, 2.3.1.12), encoded by KHP_1009 or KHP_1010 or KHP_1011 or KHP_1012.
- acetyl-CoA(4-) + Carboxybiotin-carboxyl-carrier protein <-> malonyl-CoA(5-) + Holo-[carboxylase] in the intracellular. Acetyl-CoA:carbon-dioxide ligase (ADP-forming) (EC 6.4.1.2), encoded by KHP_0762 or KHP_0888 or KHP_0985 or KHP_0986.
- ATP + bicarbonate + Holo-[carboxylase] <-> Carboxybiotin-carboxyl-carrier protein + ADP + phosphate in the intracellular. biotin-carboxyl-carrier-protein:carbon-dioxide ligase (ADP-forming) (EC 6.3.4.14), encoded by KHP_0986 or KHP_0762 or KHP_0888 or KHP_0985.
- CoA + 2-oxoglutarate + NAD(+) <-> NADH(2-) + CO(2) + succinyl-CoA(5-) in the intracellular. 2-Oxoglutarate dehydrogenase complex (EC 1.2.1.52, 1.2.4.2, 1.8.1.4, 2.3.1.61), encoded by KHP_0726 or KHP_0727 or KHP_0728 or KHP_0729.
- 2 H(+) + 2-oxoglutarate + Enzyme N6-(lipoyl)lysine <-> CO(2) + [Dihydrolipoyllysine-residue succinyltransferase] S-succinyldihydrolipoyllysine in the intracellular. 2-oxoglutarate:[dihydrolipoyllysine-residue succinyltransferase]-lipoyllysine 2-oxidoreductase (decarboxylating, acceptor-succinylating) (EC 1.2.4.2), encoded by KHP_0726 or KHP_0727 or KHP_0728 or KHP_0729.
- isocitrate(3-) <-> citrate in the intracellular. citrate hydroxymutase (EC 4.2.1.3), encoded by KHP_0548.
- glycine + L-tyrosine zwitterion + L-aspartate(1-) + L-lysinium(1+) + L-threonine zwitterion + L-isoleucine zwitterion + L-leucine zwitterion + L-valine zwitterion + L-argininium(1+) + L-asparagine zwitterion + glutamate(1-) + L-glutamine zwitterion + L-proline + L-histidine zwitterion + L-alanine zwitterion + L-serine + L-cysteine zwitterion + L-methionine zwitterion + L-phenylalanine + L-tryptophan zwitterion + AMP + GMP(3-) + CMP + UMP(2-) + dAMP + dGMP(2-) + dCMP(2-) + dTMP + glycogen + ATP -> ADP + phosphate + biomass in the biomass. BIOMASS_REACTION, no gene assigned.